m9-EX_glc__D_e:10.0-EX_o2_e:0.0Context_Model (extrevaro/e-merlin): Alternate Carbon Metabolism
Organism: Escherichia coli str. K-12 substr. MG1655
47 reactions and 51 genes.
The model file names no subsystems; reactions are grouped by the subsystem or pathway that their identifiers have in BiGG, VMH, KEGG or MetaCyc, so a group may be only a fragment of its pathway.

reaction | equation | compartment | EC | gene rule | PMID
A5PISO: Arabinose-5-phosphate isomerase | D-Ribulose 5-phosphate ⇌ D-Arabinose 5-phosphate | cytosol | 5.3.1.13 | gutQ or kdsD | -
ALDD3y: Aldehyde dehydrogenase (propanal, NADP) | H2O + NADP+ + Propanal → 2 H+ + NADPH + Propionate (n-C3:0) | cytosol | - | aldB | -
ALLPI: Allose 6-phosphate isomerase | D-Allose 6-phosphate ⇌ Allulose 6-phosphate | cytosol | 5.3.1.6 | rpiB | -
ALLULPE: Allulose 6-phosphate epimerase | Allulose 6-phosphate ⇌ D-Fructose 6-phosphate | cytosol | 5.1.3, 5.1.3.- | alsE | -
M1PD: Mannitol-1-phosphate 5-dehydrogenase | D-Mannitol 1-phosphate + NAD+ ⇌ D-Fructose 6-phosphate + H+ + NADH | cytosol | 1.1.1.17 | mtlD | -
SBTPD: Sorbitol-6-phosphate dehydrogenase | NAD+ + D-Sorbitol 6-phosphate ⇌ D-Fructose 6-phosphate + H+ + NADH | cytosol | 1.1.1.140 | srlD | -
DDGALK: 2-dehydro-3-deoxygalactonokinase | 2-Dehydro-3-deoxy-D-galactonate + ATP C10H12N5O13P3 → 2-Dehydro-3-deoxy-D-galactonate 6-phosphate + ADP C10H12N5O10P2 + H+ | cytosol | 2.7.1.178, 2.7.1.58 | dgoK | -
DDGLK: 2-dehydro-3-deoxygluconokinase | 2-Dehydro-3-deoxy-D-gluconate + ATP C10H12N5O13P3 → 2-Dehydro-3-deoxy-D-gluconate 6-phosphate + ADP C10H12N5O10P2 + H+ | cytosol | 2.7.1.178, 2.7.1.45 | kdgK | -
DC6PH: Diacetylchitobiose-6-phosphate hydrolase | Diacetylchitobiose-6-phosphate + H2O → N-Acetyl-D-glucosamine + N-Acetyl-D-glucosamine 6-phosphate | cytosol | - | chbF | -
DOGULNR: 2,3 dioxo-L-gulonate reductase | 2,3-Dioxo-L-gulonate + H+ + NADH → 3-Dehydro-L-gulonate + NAD+ | cytosol | 1.1.1.130 | yiaK | -
3KGK: 3-keto-L-gulonate kinase | 3-Dehydro-L-gulonate + ATP C10H12N5O13P3 → 3-keto-L-gulonate-6-phosphate + ADP C10H12N5O10P2 + H+ | cytosol | 2.7.1.53 | lyxK | -
FCLPA: L-fuculose 1-phosphate aldolase | L-Fuculose 1-phosphate ⇌ Dihydroxyacetone phosphate + L-Lactaldehyde | cytosol | 4.1.2.17 | ygbL or fucA | -
G3PD2: Glycerol-3-phosphate dehydrogenase (NADP) | Glycerol 3-phosphate + NADP+ ⇌ Dihydroxyacetone phosphate + H+ + NADPH | cytosol | 1.1.1.94 | gpsA | -
FRUK: Fructose-1-phosphate kinase | D-Fructose 1-phosphate + ATP C10H12N5O13P3 → ADP C10H12N5O10P2 + D-Fructose 1,6-bisphosphate + H+ | cytosol | 2.7.1.56 | fruK | -
FRULYSE: Fructoselysine 3-epimerase | Psicoselysine ⇌ Fructoselysine | cytosol | - | frlC | -
FRULYSK: Fructoselysine Kinase | ATP C10H12N5O13P3 + Fructoselysine → ADP C10H12N5O10P2 + Fructoselysine Phosphate + H+ | cytosol | - | frlD | -
G2PPpp: Glycerol 2-phosphate phosphatase (periplasmic) | Glycerol 2-phosphate + H2O → Glycerol + Phosphate | periplasm | 3.1.3.19 | aphA | -
GLCRD: Glucarate dehydratase | D-Glucarate → 5-Dehydro-4-deoxy-D-glucarate + H2O | cytosol | 4.2.1.40 | gudD or gudX | -
GLCRAL: 5-dehydro-4-deoxyglucarate aldolase | 5-Dehydro-4-deoxy-D-glucarate → 2-Hydroxy-3-oxopropanoate + Pyruvate | cytosol | 4.1.2.20 | garL | -
HPYRI: Hydroxypyruvate isomerase | Hydroxypyruvate ⇌ 2-Hydroxy-3-oxopropanoate | cytosol | 5.3.1.22 | hyi | -
TRSARr: Tartronate semialdehyde reductase | 2-Hydroxy-3-oxopropanoate + H+ + NADH ⇌ (R)-Glycerate + NAD+ | cytosol | 1.1.1, 1.1.1.60 | glxR or garR | -
GLYCDx: Glycerol dehydrogenase | Glycerol + NAD+ → Dihydroxyacetone + H+ + NADH | cytosol | 1.1.1.6 | gldA | -
HADPCOADH3: 3-hydroxyadipyl-CoA dehydrogenase (NAD+) | (3S)-3-Hydroxyadipyl-CoA + NAD+ ⇌ H+ + 3-Oxoadipyl-CoA + NADH | cytosol | 1.1.1.157, 1.1.1.35 | paaH | -
MALDDH: Malate decarboxylating oxidoreductase (decarboxylating) | D-Malate + NAD+ → CO2 + NADH + Pyruvate | cytosol | 1.1.1.83 | dmlA | -
MANPGH: 2-O-alpha-mannosyl-6-phosphate-D-glycerate hydrolase | H2O + 2(alpha-D-Mannosyl-6-phosphate)-D-glycerate → (R)-Glycerate + D-Mannose 6-phosphate | cytosol | 3.2.1.170 | mngB | -
MMM: Methylmalonyl-CoA mutase | Succinyl-CoA → (S)-Methylmalonyl-CoA | cytosol | - | scpA | -
MMCD: Methylmalonyl-CoA decarboxylase | H+ + (S)-Methylmalonyl-CoA → CO2 + Propanoyl-CoA | cytosol | 4.1.1.41, 4.1.1.9 | scpB | -
PTA2: Phosphate acetyltransferase | Phosphate + Propanoyl-CoA → CoA + Propanoyl phosphate | cytosol | 2.3.1.222, 2.3.1.8 | pta | -
OBTFL: 2-Oxobutanoate formate lyase | 2-Oxobutanoate + CoA → Formate + Propanoyl-CoA | cytosol | 2.3.1, 2.3.1.54 | (pflA and pflB) or (pflA and tdcE) or (pflA and pflB and grcA) | -
PGMT: Phosphoglucomutase | D-Glucose 1-phosphate ⇌ D-Glucose 6-phosphate | cytosol | 5.4.2.2, 5.4.2.5, 5.4.2.8 | pgm or yqaB | -
PFK_2: Phosphofructokinase | ATP C10H12N5O13P3 + D-Tagatose 6-phosphate → ADP C10H12N5O10P2 + H+ + D-Tagatose 1,6-biphosphate | cytosol | 2.7.1.11, 2.7.1.144, 2.7.1.56 | pfkA | -
PHYTSpp: Phytase (periplasm) | 6 H2O + Myo-Inositol hexakisphosphate → Myo-Inositol + 6 Phosphate | periplasm | - | appA | -
PPM: Phosphopentomutase | Alpha-D-Ribose 1-phosphate ⇌ Alpha-D-Ribose 5-phosphate | cytosol | 5.4.2, 5.4.2.2, 5.4.2.7 | yhfW or deoB | -
PPM2: Phosphopentomutase 2 (deoxyribose) | 2-Deoxy-D-ribose 1-phosphate ⇌ 2-Deoxy-D-ribose 5-phosphate | cytosol | 5.4.2.7 | deoB | -
DRPA: Deoxyribose-phosphate aldolase | 2-Deoxy-D-ribose 5-phosphate → Acetaldehyde + Glyceraldehyde 3-phosphate | cytosol | 4.1.2.4 | deoC | -
ALDD2y: Aldehyde dehydrogenase (acetaldehyde, NADP) | Acetaldehyde + H2O + NADP+ → Acetate + 2 H+ + NADPH | cytosol | 1.2.1.-, 1.2.1.4, 1.2.1.5 | aldB | -
R1PK: Ribose 1-phosphokinase | ATP C10H12N5O13P3 + Alpha-D-Ribose 1-phosphate → ADP C10H12N5O10P2 + H+ + D-Ribose 1,5-bisphosphate | cytosol | - | - | -
R15BPK: Ribose-1,5-bisphosphokinase | ATP C10H12N5O13P3 + D-Ribose 1,5-bisphosphate → ADP C10H12N5O10P2 + 5-Phospho-alpha-D-ribose 1-diphosphate | cytosol | 2.7.4.23 | phnN | -
R5PPpp: Ribose 5-phosphate phosphatase | H2O + Alpha-D-Ribose 5-phosphate → Phosphate + D-Ribose | periplasm | - | aphA | -
TAGURr: Tagaturonate reductase | D-Altronate + NAD+ ⇌ H+ + NADH + D-Tagaturonate | cytosol | 1.1.1.58 | uxaB | -
TAUDO: Taurine dioxygenase | 2-Oxoglutarate + O2 + Taurine C2H7NO3S → Aminoacetaldehyde + CO2 + H+ + Sulfite + Succinate | cytosol | 1.14.11.17 | tauD | -
REPHACCOAI: Ring 1,2-epoxyphenylacetyl-CoA isomerase (oxepin-CoA forming) | Ring 1,2-epoxyphenylacetyl-CoA ⇌ 2-oxepin-2(3H)-ylideneacetyl-CoA | cytosol | - | paaG | -
XYLI1: Xylose isomerase | D-Xylose ⇌ D-Xylulose | cytosol | 5.3.1.5 | xylA | -
XYLK: Xylulokinase | ATP C10H12N5O13P3 + D-Xylulose → ADP C10H12N5O10P2 + H+ + D-Xylulose 5-phosphate | cytosol | 2.7.1.17 | araB or xylB | -
XYLI2: Xylose isomerase | D-Glucose ⇌ D-Fructose | cytosol | 5.3.1.5 | xylA | -
XYLK2: L-xylulokinase | ATP C10H12N5O13P3 + L-Xylulose → ADP C10H12N5O10P2 + H+ + L-Xylulose 5-phosphate | cytosol | 2.7.1.53 | araB or lyxK | -
X5PL3E: L-xylulose 5-phosphate 3-epimerase | L-Xylulose 5-phosphate → L-Ribulose 5-phosphate | cytosol | 5.-.-.-, 5.1.3.22 | ulaE | -

Genes: gutQ, kdsD, lyxK, aldB, rpiB, alsE, dgoK, kdgK, chbF, yiaK, deoC, ygbL, fucA, fruK, frlC, frlD, aphA, gpsA, garL, gudD, gudX, gldA, paaH, hyi, mtlD, dmlA, mngB, scpB, scpA, pflA, pflB, tdcE, grcA, pgm, yqaB, pfkA, appA, yhfW, deoB, srlD, pta, phnN, uxaB, tauD, paaG, glxR, garR, ulaE, xylA, araB, xylB